A KEGG organism pathway
Organism: Mycolicibacterium insubricum (Prokaryotes > Bacteria > Actinomycetota > Mycolicibacterium)
Projected from a reference pathway through KEGG orthologs, so not all of it need apply to this organism.

## Reaction sequence 1
Step 1: Acetyl-[acyl-carrier protein] + Malonyl-[acyl-carrier protein] => Acetoacetyl-[acp]. Acetyl-[acyl-carrier protein] + Malonyl-[acyl-carrier protein] <=> Acetoacetyl-[acp] + CO2 + Acyl-carrier protein (R04355, EC 2.3.1.-). Catalysed by fatty acid synthase, bacteria type: MINS_34820.
Step 2: Acetoacetyl-[acp] => (3R)-3-Hydroxybutanoyl-[acyl-carrier protein]. (3R)-3-Hydroxybutanoyl-[acyl-carrier protein] + NADP+ <=> Acetoacetyl-[acp] + NADPH + H+ (R04533, EC 1.1.1.100, 2.3.1.-). Catalysed by 3-oxoacyl-[acyl-carrier protein] reductase: MINS_00600, MINS_06190, fabG_1 (MINS_06420), fabG4 (MINS_08550), MINS_17540, MINS_18050, MINS_21450, fabG_5 (MINS_41570); fatty acid synthase, bacteria type: MINS_34820.
Step 3: (3R)-3-Hydroxybutanoyl-[acyl-carrier protein] => But-2-enoyl-[acyl-carrier protein]. (3R)-3-Hydroxybutanoyl-[acyl-carrier protein] <=> But-2-enoyl-[acyl-carrier protein] + H2O (R04428, EC 2.3.1.-). Catalysed by fatty acid synthase, bacteria type: MINS_34820.
Step 4: But-2-enoyl-[acyl-carrier protein] => Butyryl-[acp]. Butyryl-[acp] + NAD+ <=> But-2-enoyl-[acyl-carrier protein] + NADH + H+ (R04429, EC 1.3.1.9, 2.3.1.-). Catalysed by enoyl-[acyl-carrier protein] reductase II: MINS_04330; fatty acid synthase, bacteria type: MINS_34820.
Step 5: Butyryl-[acp] + Malonyl-[acyl-carrier protein] => 3-Oxohexanoyl-[acp]. Butyryl-[acp] + Malonyl-[acyl-carrier protein] <=> 3-Oxohexanoyl-[acp] + CO2 + Acyl-carrier protein (R04952, EC 2.3.1.-). Catalysed by fatty acid synthase, bacteria type: MINS_34820.
Step 6: 3-Oxohexanoyl-[acp] => (3R)-3-Hydroxyhexanoyl-[acyl-carrier protein]. (3R)-3-Hydroxyhexanoyl-[acyl-carrier protein] + NADP+ <=> 3-Oxohexanoyl-[acp] + NADPH + H+ (R04953, EC 1.1.1.100, 2.3.1.-). Catalysed by 3-oxoacyl-[acyl-carrier protein] reductase: MINS_00600, MINS_06190, fabG_1, fabG4, MINS_17540, MINS_18050, MINS_21450, fabG_5; fatty acid synthase, bacteria type: MINS_34820.
Step 7: (3R)-3-Hydroxyhexanoyl-[acyl-carrier protein] => trans-Hex-2-enoyl-[acp]. (3R)-3-Hydroxyhexanoyl-[acyl-carrier protein] <=> trans-Hex-2-enoyl-[acp] + H2O (R04954, EC 2.3.1.-). Catalysed by fatty acid synthase, bacteria type: MINS_34820.
Step 8: trans-Hex-2-enoyl-[acp] => Hexanoyl-[acp]. Hexanoyl-[acp] + NAD+ <=> trans-Hex-2-enoyl-[acp] + NADH + H+ (R04955, EC 1.3.1.9, 2.3.1.-). Catalysed by enoyl-[acyl-carrier protein] reductase II: MINS_04330; fatty acid synthase, bacteria type: MINS_34820.
Step 9: Hexanoyl-[acp] + Malonyl-[acyl-carrier protein] => 3-Oxooctanoyl-[acp]. Hexanoyl-[acp] + Malonyl-[acyl-carrier protein] <=> 3-Oxooctanoyl-[acp] + CO2 + Acyl-carrier protein (R04957, EC 2.3.1.-). Catalysed by fatty acid synthase, bacteria type: MINS_34820.
Step 10: 3-Oxooctanoyl-[acp] => (3R)-3-Hydroxyoctanoyl-[acyl-carrier protein]. (3R)-3-Hydroxyoctanoyl-[acyl-carrier protein] + NADP+ <=> 3-Oxooctanoyl-[acp] + NADPH + H+ (R04536, EC 1.1.1.100, 2.3.1.-). Catalysed by 3-oxoacyl-[acyl-carrier protein] reductase: MINS_00600, MINS_06190, fabG_1, fabG4, MINS_17540, MINS_18050, MINS_21450, fabG_5; fatty acid synthase, bacteria type: MINS_34820.
Step 11: (3R)-3-Hydroxyoctanoyl-[acyl-carrier protein] => trans-Oct-2-enoyl-[acp]. (3R)-3-Hydroxyoctanoyl-[acyl-carrier protein] <=> trans-Oct-2-enoyl-[acp] + H2O (R04537, EC 2.3.1.-). Catalysed by fatty acid synthase, bacteria type: MINS_34820.
Step 12: trans-Oct-2-enoyl-[acp] => Octanoyl-[acp]. Octanoyl-[acp] + NAD+ <=> trans-Oct-2-enoyl-[acp] + NADH + H+ (R04958, EC 1.3.1.9, 2.3.1.-). Catalysed by enoyl-[acyl-carrier protein] reductase II: MINS_04330; fatty acid synthase, bacteria type: MINS_34820.
Step 13: Octanoyl-[acp] + Malonyl-[acyl-carrier protein] => 3-Oxodecanoyl-[acp]. Octanoyl-[acp] + Malonyl-[acyl-carrier protein] <=> 3-Oxodecanoyl-[acp] + CO2 + Acyl-carrier protein (R04960, EC 2.3.1.-). Catalysed by fatty acid synthase, bacteria type: MINS_34820.
Step 14: 3-Oxodecanoyl-[acp] => (3R)-3-Hydroxydecanoyl-[acyl-carrier protein]. (3R)-3-Hydroxydecanoyl-[acyl-carrier protein] + NADP+ <=> 3-Oxodecanoyl-[acp] + NADPH (R04534, EC 1.1.1.100, 2.3.1.-). Catalysed by 3-oxoacyl-[acyl-carrier protein] reductase: MINS_00600, MINS_06190, fabG_1, fabG4, MINS_17540, MINS_18050, MINS_21450, fabG_5; fatty acid synthase, bacteria type: MINS_34820.
Step 15: (3R)-3-Hydroxydecanoyl-[acyl-carrier protein] => trans-Dec-2-enoyl-[acp]. (3R)-3-Hydroxydecanoyl-[acyl-carrier protein] <=> trans-Dec-2-enoyl-[acp] + H2O (R04535, EC 2.3.1.-). Catalysed by fatty acid synthase, bacteria type: MINS_34820.
Step 16: trans-Dec-2-enoyl-[acp] => Decanoyl-[acp]. Decanoyl-[acp] + NAD+ <=> trans-Dec-2-enoyl-[acp] + NADH + H+ (R04961, EC 1.3.1.9, 2.3.1.-). Catalysed by enoyl-[acyl-carrier protein] reductase II: MINS_04330; fatty acid synthase, bacteria type: MINS_34820.
Step 17: Decanoyl-[acp] + Malonyl-[acyl-carrier protein] => 3-Oxododecanoyl-[acp]. Decanoyl-[acp] + Malonyl-[acyl-carrier protein] <=> 3-Oxododecanoyl-[acp] + CO2 + Acyl-carrier protein (R04963, EC 2.3.1.-). Catalysed by fatty acid synthase, bacteria type: MINS_34820.
Step 18: 3-Oxododecanoyl-[acp] => (3R)-3-Hydroxydodecanoyl-[acyl-carrier protein]. (3R)-3-Hydroxydodecanoyl-[acyl-carrier protein] + NADP+ <=> 3-Oxododecanoyl-[acp] + NADPH + H+ (R04964, EC 1.1.1.100, 2.3.1.-). Catalysed by 3-oxoacyl-[acyl-carrier protein] reductase: MINS_00600, MINS_06190, fabG_1, fabG4, MINS_17540, MINS_18050, MINS_21450, fabG_5; fatty acid synthase, bacteria type: MINS_34820.
Step 19: (3R)-3-Hydroxydodecanoyl-[acyl-carrier protein] => trans-Dodec-2-enoyl-[acp]. (3R)-3-Hydroxydodecanoyl-[acyl-carrier protein] <=> trans-Dodec-2-enoyl-[acp] + H2O (R04965, EC 2.3.1.-). Catalysed by fatty acid synthase, bacteria type: MINS_34820.
Step 20: trans-Dodec-2-enoyl-[acp] => Dodecanoyl-[acyl-carrier protein]. Dodecanoyl-[acyl-carrier protein] + NAD+ <=> trans-Dodec-2-enoyl-[acp] + NADH + H+ (R04724, EC 1.3.1.9, 2.3.1.-). Catalysed by enoyl-[acyl-carrier protein] reductase II: MINS_04330; fatty acid synthase, bacteria type: MINS_34820.
Step 21: Dodecanoyl-[acyl-carrier protein] + Malonyl-[acyl-carrier protein] => 3-Oxotetradecanoyl-[acp]. Dodecanoyl-[acyl-carrier protein] + Malonyl-[acyl-carrier protein] <=> 3-Oxotetradecanoyl-[acp] + CO2 + Acyl-carrier protein (R04726, EC 2.3.1.-). Catalysed by fatty acid synthase, bacteria type: MINS_34820.
Step 22: 3-Oxotetradecanoyl-[acp] => (3R)-3-Hydroxytetradecanoyl-[acyl-carrier protein]. (3R)-3-Hydroxytetradecanoyl-[acyl-carrier protein] + NADP+ <=> 3-Oxotetradecanoyl-[acp] + NADPH + H+ (R04566, EC 1.1.1.100, 2.3.1.-). Catalysed by 3-oxoacyl-[acyl-carrier protein] reductase: MINS_00600, MINS_06190, fabG_1, fabG4, MINS_17540, MINS_18050, MINS_21450, fabG_5; fatty acid synthase, bacteria type: MINS_34820.
Step 23: (3R)-3-Hydroxytetradecanoyl-[acyl-carrier protein] => trans-Tetradec-2-enoyl-[acp]. (3R)-3-Hydroxytetradecanoyl-[acyl-carrier protein] <=> trans-Tetradec-2-enoyl-[acp] + H2O (R04568, EC 2.3.1.-). Catalysed by fatty acid synthase, bacteria type: MINS_34820.
Step 24: trans-Tetradec-2-enoyl-[acp] => Tetradecanoyl-[acp]. Tetradecanoyl-[acp] + NAD+ <=> trans-Tetradec-2-enoyl-[acp] + NADH + H+ (R04966, EC 1.3.1.9, 2.3.1.-). Catalysed by enoyl-[acyl-carrier protein] reductase II: MINS_04330; fatty acid synthase, bacteria type: MINS_34820.
Step 25: Tetradecanoyl-[acp] + Malonyl-[acyl-carrier protein] => 3-Oxohexadecanoyl-[acp]. Tetradecanoyl-[acp] + Malonyl-[acyl-carrier protein] <=> 3-Oxohexadecanoyl-[acp] + CO2 + Acyl-carrier protein (R04968, EC 2.3.1.-). Catalysed by fatty acid synthase, bacteria type: MINS_34820.
Step 26: 3-Oxohexadecanoyl-[acp] => (3R)-3-Hydroxypalmitoyl-[acyl-carrier protein]. (3R)-3-Hydroxypalmitoyl-[acyl-carrier protein] + NADP+ <=> 3-Oxohexadecanoyl-[acp] + NADPH + H+ (R04543, EC 1.1.1.100, 2.3.1.-). Catalysed by 3-oxoacyl-[acyl-carrier protein] reductase: MINS_00600, MINS_06190, fabG_1, fabG4, MINS_17540, MINS_18050, MINS_21450, fabG_5; fatty acid synthase, bacteria type: MINS_34820.
Step 27: (3R)-3-Hydroxypalmitoyl-[acyl-carrier protein] => trans-Hexadec-2-enoyl-[acp]. (3R)-3-Hydroxypalmitoyl-[acyl-carrier protein] <=> trans-Hexadec-2-enoyl-[acp] + H2O (R04544, EC 2.3.1.-). Catalysed by fatty acid synthase, bacteria type: MINS_34820.
Step 28: trans-Hexadec-2-enoyl-[acp] => Hexadecanoyl-[acp]. Hexadecanoyl-[acp] + NAD+ <=> trans-Hexadec-2-enoyl-[acp] + NADH + H+ (R04969, EC 1.3.1.9, 2.3.1.-). Catalysed by enoyl-[acyl-carrier protein] reductase II: MINS_04330; fatty acid synthase, bacteria type: MINS_34820.

## Reaction sequence 2
Step 1: Palmitoyl-CoA => trans-Hexadec-2-enoyl-CoA. Palmitoyl-CoA + FAD <=> trans-Hexadec-2-enoyl-CoA + FADH2 (R01279, EC 1.3.3.6, 1.3.8.7, 1.3.8.8). Catalysed by acyl-CoA oxidase: MINS_32860; acyl-CoA dehydrogenase: MINS_02440, fadE2 (MINS_07520), MINS_18460, acd (MINS_31980), MINS_35150, MINS_35880, MINS_35910, MINS_39850; long-chain-acyl-CoA dehydrogenase: MINS_02330, fadE20 (MINS_22430).
Step 2: trans-Hexadec-2-enoyl-CoA <=> (S)-3-Hydroxyhexadecanoyl-CoA. (S)-3-Hydroxyhexadecanoyl-CoA <=> trans-Hexadec-2-enoyl-CoA + H2O (R04738, EC 4.2.1.17). Catalysed by enoyl-CoA hydratase: echA17 (MINS_19340), MINS_24510, MINS_34410, MINS_38870; 3-hydroxyacyl-CoA dehydrogenase / enoyl-CoA hydratase / 3-hydroxybutyryl-CoA epimerase: MINS_40870.
Step 3: (S)-3-Hydroxyhexadecanoyl-CoA <=> 3-Oxopalmitoyl-CoA. (S)-3-Hydroxyhexadecanoyl-CoA + NAD+ <=> 3-Oxopalmitoyl-CoA + NADH + H+ (R04737, EC 1.1.1.35). Catalysed by 3-hydroxyacyl-CoA dehydrogenase: MINS_39920; 3-hydroxyacyl-CoA dehydrogenase / enoyl-CoA hydratase / 3-hydroxybutyryl-CoA epimerase: MINS_40870.
Step 4: 3-Oxopalmitoyl-CoA <=> Tetradecanoyl-CoA + Acetyl-CoA. Tetradecanoyl-CoA + Acetyl-CoA <=> CoA + 3-Oxopalmitoyl-CoA (R03991, EC 2.3.1.16). Catalysed by acetyl-CoA acyltransferase: MINS_00300, fadA6 (MINS_00430), MINS_08400, MINS_30960, MINS_35890, ltp1 (MINS_38930).
Step 5: Tetradecanoyl-CoA => trans-Tetradec-2-enoyl-CoA. Tetradecanoyl-CoA + FAD <=> trans-Tetradec-2-enoyl-CoA + FADH2 (R03990, EC 1.3.3.6, 1.3.8.7, 1.3.8.8). Catalysed by acyl-CoA oxidase: MINS_32860; acyl-CoA dehydrogenase: MINS_02440, fadE2, MINS_18460, acd, MINS_35150, MINS_35880, MINS_35910, MINS_39850; long-chain-acyl-CoA dehydrogenase: MINS_02330, fadE20.
Step 6: trans-Tetradec-2-enoyl-CoA <=> (S)-3-Hydroxytetradecanoyl-CoA. (S)-3-Hydroxytetradecanoyl-CoA <=> trans-Tetradec-2-enoyl-CoA + H2O (R04740, EC 4.2.1.17). Catalysed by enoyl-CoA hydratase: echA17, MINS_24510, MINS_34410, MINS_38870; 3-hydroxyacyl-CoA dehydrogenase / enoyl-CoA hydratase / 3-hydroxybutyryl-CoA epimerase: MINS_40870.
Step 7: (S)-3-Hydroxytetradecanoyl-CoA <=> 3-Oxotetradecanoyl-CoA. (S)-3-Hydroxytetradecanoyl-CoA + NAD+ <=> 3-Oxotetradecanoyl-CoA + NADH (R04739, EC 1.1.1.35). Catalysed by 3-hydroxyacyl-CoA dehydrogenase: MINS_39920; 3-hydroxyacyl-CoA dehydrogenase / enoyl-CoA hydratase / 3-hydroxybutyryl-CoA epimerase: MINS_40870.
Step 8: 3-Oxotetradecanoyl-CoA <=> Lauroyl-CoA + Acetyl-CoA. Lauroyl-CoA + Acetyl-CoA <=> CoA + 3-Oxotetradecanoyl-CoA (R03858, EC 2.3.1.16). Catalysed by acetyl-CoA acyltransferase: MINS_00300, fadA6, MINS_08400, MINS_30960, MINS_35890, ltp1.
Step 9: Lauroyl-CoA => 2-trans-Dodecenoyl-CoA. Lauroyl-CoA + FAD <=> 2-trans-Dodecenoyl-CoA + FADH2 (R03857, EC 1.3.3.6, 1.3.8.7, 1.3.8.8). Catalysed by acyl-CoA oxidase: MINS_32860; acyl-CoA dehydrogenase: MINS_02440, fadE2, MINS_18460, acd, MINS_35150, MINS_35880, MINS_35910, MINS_39850; long-chain-acyl-CoA dehydrogenase: MINS_02330, fadE20.
Step 10: 2-trans-Dodecenoyl-CoA <=> (S)-3-Hydroxydodecanoyl-CoA. (S)-3-Hydroxydodecanoyl-CoA <=> 2-trans-Dodecenoyl-CoA + H2O (R04170, EC 4.2.1.17). Catalysed by enoyl-CoA hydratase: echA17, MINS_24510, MINS_34410, MINS_38870; 3-hydroxyacyl-CoA dehydrogenase / enoyl-CoA hydratase / 3-hydroxybutyryl-CoA epimerase: MINS_40870.
Step 11: (S)-3-Hydroxydodecanoyl-CoA <=> 3-Oxododecanoyl-CoA. (S)-3-Hydroxydodecanoyl-CoA + NAD+ <=> 3-Oxododecanoyl-CoA + NADH + H+ (R04741, EC 1.1.1.35). Catalysed by 3-hydroxyacyl-CoA dehydrogenase: MINS_39920; 3-hydroxyacyl-CoA dehydrogenase / enoyl-CoA hydratase / 3-hydroxybutyryl-CoA epimerase: MINS_40870.
Step 12: 3-Oxododecanoyl-CoA <=> Decanoyl-CoA + Acetyl-CoA. Decanoyl-CoA + Acetyl-CoA <=> CoA + 3-Oxododecanoyl-CoA (R04742, EC 2.3.1.16). Catalysed by acetyl-CoA acyltransferase: MINS_00300, fadA6, MINS_08400, MINS_30960, MINS_35890, ltp1.
Step 13: Decanoyl-CoA => trans-Dec-2-enoyl-CoA. Decanoyl-CoA + FAD <=> trans-Dec-2-enoyl-CoA + FADH2 (R04754, EC 1.3.3.6, 1.3.8.7, 1.3.8.8). Catalysed by acyl-CoA oxidase: MINS_32860; acyl-CoA dehydrogenase: MINS_02440, fadE2, MINS_18460, acd, MINS_35150, MINS_35880, MINS_35910, MINS_39850; long-chain-acyl-CoA dehydrogenase: MINS_02330, fadE20.
Step 14: trans-Dec-2-enoyl-CoA <=> (S)-Hydroxydecanoyl-CoA. (S)-Hydroxydecanoyl-CoA <=> trans-Dec-2-enoyl-CoA + H2O (R04744, EC 4.2.1.17). Catalysed by enoyl-CoA hydratase: echA17, MINS_24510, MINS_34410, MINS_38870; 3-hydroxyacyl-CoA dehydrogenase / enoyl-CoA hydratase / 3-hydroxybutyryl-CoA epimerase: MINS_40870.
Step 15: (S)-Hydroxydecanoyl-CoA <=> 3-Oxodecanoyl-CoA. (S)-Hydroxydecanoyl-CoA + NAD+ <=> 3-Oxodecanoyl-CoA + NADH + H+ (R04743, EC 1.1.1.35). Catalysed by 3-hydroxyacyl-CoA dehydrogenase: MINS_39920.
Step 16: 3-Oxodecanoyl-CoA <=> Octanoyl-CoA + Acetyl-CoA. Octanoyl-CoA + Acetyl-CoA <=> CoA + 3-Oxodecanoyl-CoA (R03778, EC 2.3.1.16). Catalysed by acetyl-CoA acyltransferase: MINS_00300, fadA6, MINS_08400, MINS_30960, MINS_35890, ltp1.
Step 17: Octanoyl-CoA => trans-Oct-2-enoyl-CoA. Octanoyl-CoA + FAD <=> trans-Oct-2-enoyl-CoA + FADH2 (R03777, EC 1.3.3.6, 1.3.8.7, 1.3.8.8). Catalysed by acyl-CoA oxidase: MINS_32860; acyl-CoA dehydrogenase: MINS_02440, fadE2, MINS_18460, acd, MINS_35150, MINS_35880, MINS_35910, MINS_39850; long-chain-acyl-CoA dehydrogenase: MINS_02330, fadE20.
Step 18: trans-Oct-2-enoyl-CoA <=> (S)-3-Hydroxyoctanoyl-CoA. (S)-3-Hydroxyoctanoyl-CoA <=> trans-Oct-2-enoyl-CoA + H2O (R04746, EC 4.2.1.17). Catalysed by enoyl-CoA hydratase: echA17, MINS_24510, MINS_34410, MINS_38870; 3-hydroxyacyl-CoA dehydrogenase / enoyl-CoA hydratase / 3-hydroxybutyryl-CoA epimerase: MINS_40870.
Step 19: (S)-3-Hydroxyoctanoyl-CoA <=> 3-Oxooctanoyl-CoA. (S)-3-Hydroxyoctanoyl-CoA + NAD+ <=> 3-Oxooctanoyl-CoA + NADH + H+ (R04745, EC 1.1.1.35). Catalysed by 3-hydroxyacyl-CoA dehydrogenase: MINS_39920; 3-hydroxyacyl-CoA dehydrogenase / enoyl-CoA hydratase / 3-hydroxybutyryl-CoA epimerase: MINS_40870.
Step 20: 3-Oxooctanoyl-CoA <=> Hexanoyl-CoA + Acetyl-CoA. Hexanoyl-CoA + Acetyl-CoA <=> CoA + 3-Oxooctanoyl-CoA (R04747, EC 2.3.1.16). Catalysed by acetyl-CoA acyltransferase: MINS_00300, fadA6, MINS_08400, MINS_30960, MINS_35890, ltp1.
Step 21: Hexanoyl-CoA => trans-Hex-2-enoyl-CoA. Hexanoyl-CoA + FAD <=> trans-Hex-2-enoyl-CoA + FADH2 (R04751, EC 1.3.3.6, 1.3.8.7, 1.3.8.8). Catalysed by acyl-CoA oxidase: MINS_32860; acyl-CoA dehydrogenase: MINS_02440, fadE2, MINS_18460, acd, MINS_35150, MINS_35880, MINS_35910, MINS_39850; long-chain-acyl-CoA dehydrogenase: MINS_02330, fadE20.
Step 22: trans-Hex-2-enoyl-CoA <=> (S)-Hydroxyhexanoyl-CoA. (S)-Hydroxyhexanoyl-CoA <=> trans-Hex-2-enoyl-CoA + H2O (R04749, EC 4.2.1.17). Catalysed by enoyl-CoA hydratase: echA17, MINS_24510, MINS_34410, MINS_38870; 3-hydroxyacyl-CoA dehydrogenase / enoyl-CoA hydratase / 3-hydroxybutyryl-CoA epimerase: MINS_40870.
Step 23: (S)-Hydroxyhexanoyl-CoA <=> 3-Oxohexanoyl-CoA. (S)-Hydroxyhexanoyl-CoA + NAD+ <=> 3-Oxohexanoyl-CoA + NADH + H+ (R04748, EC 1.1.1.35). Catalysed by 3-hydroxyacyl-CoA dehydrogenase: MINS_39920; 3-hydroxyacyl-CoA dehydrogenase / enoyl-CoA hydratase / 3-hydroxybutyryl-CoA epimerase: MINS_40870.
Step 24: 3-Oxohexanoyl-CoA <=> Butanoyl-CoA + Acetyl-CoA. Acetyl-CoA + Butanoyl-CoA <=> CoA + 3-Oxohexanoyl-CoA (R01177, EC 2.3.1.16, 2.3.1.9). Catalysed by acetyl-CoA C-acetyltransferase: MINS_00060, MINS_00300, fadA6, MINS_02550, MINS_06290, MINS_08400, MINS_08560, MINS_27010, MINS_36310, MINS_38790, MINS_40010, MINS_40880, MINS_42060, MINS_42300, MINS_43110; acetyl-CoA acyltransferase: MINS_00300, fadA6, MINS_08400, MINS_30960, MINS_35890, ltp1.
Step 25: Butanoyl-CoA <=> Crotonoyl-CoA. Butanoyl-CoA + FAD <=> FADH2 + Crotonoyl-CoA (R01175, EC 1.3.3.6, 1.3.8.7). Catalysed by acyl-CoA oxidase: MINS_32860; acyl-CoA dehydrogenase: MINS_02440, fadE2, MINS_18460, acd, MINS_35150, MINS_35880, MINS_35910, MINS_39850.
Step 26: Crotonoyl-CoA <=> (S)-3-Hydroxybutanoyl-CoA. (S)-3-Hydroxybutanoyl-CoA <=> Crotonoyl-CoA + H2O (R03026, EC 4.2.1.17). Catalysed by enoyl-CoA hydratase: echA17, MINS_24510, MINS_34410, MINS_38870; 3-hydroxyacyl-CoA dehydrogenase / enoyl-CoA hydratase / 3-hydroxybutyryl-CoA epimerase: MINS_40870.
Step 27: (S)-3-Hydroxybutanoyl-CoA <=> Acetoacetyl-CoA. (S)-3-Hydroxybutanoyl-CoA + NAD+ <=> Acetoacetyl-CoA + NADH + H+ (R01975, EC 1.1.1.35). Catalysed by 3-hydroxyacyl-CoA dehydrogenase: MINS_39920; 3-hydroxyacyl-CoA dehydrogenase / enoyl-CoA hydratase / 3-hydroxybutyryl-CoA epimerase: MINS_40870.
Step 28: Acetoacetyl-CoA <=> Acetyl-CoA. 2 Acetyl-CoA <=> CoA + Acetoacetyl-CoA (R00238, EC 2.3.1.16, 2.3.1.9). Catalysed by acetyl-CoA C-acetyltransferase: MINS_00060, MINS_00300, fadA6, MINS_02550, MINS_06290, MINS_08400, MINS_08560, MINS_27010, MINS_36310, MINS_38790, MINS_40010, MINS_40880, MINS_42060, MINS_42300, MINS_43110; acetyl-CoA acyltransferase: MINS_00300, fadA6, MINS_08400, MINS_30960, MINS_35890, ltp1.

## Reaction sequence 3
Step 1: Acetyl-CoA => Malonyl-CoA. ATP + Acetyl-CoA + HCO3- <=> ADP + Orthophosphate + Malonyl-CoA (R00742, EC 6.4.1.2). Catalysed by acetyl-CoA carboxylase biotin carboxyl carrier protein: MINS_16410; acetyl-CoA/propionyl-CoA/long-chain acyl-CoA carboxylase, biotin carboxylase, biotin carboxyl carrier protein: MINS_15780; acetyl-CoA/propionyl-CoA carboxylase carboxyl transferase subunit: MINS_32360.
Step 2: Malonyl-CoA => Malonyl-[acyl-carrier protein]. Malonyl-CoA + Acyl-carrier protein <=> CoA + Malonyl-[acyl-carrier protein] (R01626, EC 2.3.1.39, 2.3.1.-). Catalysed by [acyl-carrier-protein] S-malonyltransferase: fabD (MINS_32320); fatty acid synthase, bacteria type: MINS_34820.
Step 3: From the substrate of step 1: Acetyl-CoA => Acetyl-[acyl-carrier protein]. Acetyl-CoA + Acyl-carrier protein <=> CoA + Acetyl-[acyl-carrier protein] (R01624, EC 2.3.1.-). Catalysed by fatty acid synthase, bacteria type: MINS_34820.
Step 4: Acetyl-[acyl-carrier protein] + Malonyl-[acyl-carrier protein] => Acetoacetyl-[acp]. Reaction R04355 (MINS_34820), as in step 1 of reaction sequence 1.

## Further reactions
  (6Z,9Z,12Z,15Z,18Z,21Z)-Tetracosahexaenoyl-CoA => (2E,6Z,9Z,12Z,15Z,18Z,21Z)-Tetracosaheptaenoyl-CoA. (6Z,9Z,12Z,15Z,18Z,21Z)-Tetracosahexaenoyl-CoA + Oxygen <=> (2E,6Z,9Z,12Z,15Z,18Z,21Z)-Tetracosaheptaenoyl-CoA + Hydrogen peroxide (R07934, EC 1.3.3.6). Catalysed by acyl-CoA oxidase: MINS_32860.
  (6Z,9Z,12Z,15Z,18Z)-Tetracosapentaenoyl-CoA => (2E,6Z,9Z,12Z,15Z,18Z)-Tetracosahexaenoyl-CoA. (6Z,9Z,12Z,15Z,18Z)-Tetracosapentaenoyl-CoA + Oxygen <=> (2E,6Z,9Z,12Z,15Z,18Z)-Tetracosahexaenoyl-CoA + Hydrogen peroxide (R07950, EC 1.3.3.6). Catalysed by acyl-CoA oxidase: MINS_32860.
  Hexadecanoic acid => Palmitoyl-CoA. ATP + Hexadecanoic acid + CoA <=> AMP + Palmitoyl-CoA + Diphosphate (R01280, EC 6.2.1.3). Catalysed by long-chain-fatty-acid---CoA ligase: MINS_04440, fadD (MINS_17630), fadD15 (MINS_31370), MINS_36060, MINS_41600, MINS_42330.
  Hexadecanoyl-[acp] => 3-Oxostearoyl-[acp]. Hexadecanoyl-[acp] + Malonyl-[acyl-carrier protein] <=> 3-Oxostearoyl-[acp] + Acyl-carrier protein + CO2 (R07762, EC 2.3.1.-). Catalysed by fatty acid synthase, bacteria type: MINS_34820.
  3-Oxostearoyl-[acp] => (3R)-3-Hydroxyoctadecanoyl-[acyl-carrier protein]. 3-Oxostearoyl-[acp] + NADPH + H+ <=> (3R)-3-Hydroxyoctadecanoyl-[acyl-carrier protein] + NADP+ (R07763, EC 1.1.1.100, 2.3.1.-). Catalysed by 3-oxoacyl-[acyl-carrier protein] reductase: MINS_00600, MINS_06190, fabG_1, fabG4, MINS_17540, MINS_18050, MINS_21450, fabG_5; fatty acid synthase, bacteria type: MINS_34820.
  (3R)-3-Hydroxyoctadecanoyl-[acyl-carrier protein] => (2E)-Octadecenoyl-[acp]. (3R)-3-Hydroxyoctadecanoyl-[acyl-carrier protein] <=> (2E)-Octadecenoyl-[acp] + H2O (R07764, EC 2.3.1.-). Catalysed by fatty acid synthase, bacteria type: MINS_34820.
  (2E)-Octadecenoyl-[acp] => Octadecanoyl-[acyl-carrier protein]. (2E)-Octadecenoyl-[acp] + NADH + H+ <=> Octadecanoyl-[acyl-carrier protein] + NAD+ (R07765, EC 1.3.1.9, 2.3.1.-). Catalysed by enoyl-[acyl-carrier protein] reductase II: MINS_04330; fatty acid synthase, bacteria type: MINS_34820.
  Links Octadecanoyl-[acyl-carrier protein] and Oleoyl-[acyl-carrier protein]. Octadecanoyl-[acyl-carrier protein] + 2 Reduced ferredoxin + Oxygen + 2 H+ <=> Oleoyl-[acyl-carrier protein] + 2 Oxidized ferredoxin + 2 H2O (R03370, EC 1.14.19.2). Catalysed by acyl-[acyl-carrier protein] desaturase: MINS_04140, MINS_41150; acyl-[acyl-carrier protein] desaturase: MINS_38550.
  Hexadecanoyl-[acp] => Palmitoyl-CoA. Hexadecanoyl-[acp] + CoA <=> Palmitoyl-CoA + Acyl-carrier protein (R10700, EC 2.3.1.-). Catalysed by fatty acid synthase, bacteria type: MINS_34820.
  Links Stearoyl-CoA and Oleoyl-CoA. Stearoyl-CoA + NADPH + H+ + Oxygen <=> Oleoyl-CoA + NADP+ + 2 H2O (R12048, EC 1.14.19.-). Catalysed by NADPH-dependent stearoyl-CoA 9-desaturase: MINS_10510, MINS_16240; stearoyl-CoA 9-desaturase NADPH oxidoreductase: MINS_10520, MINS_16230.

Name of this pathway: Fatty acid metabolism - Mycolicibacterium insubricum
KEGG pathway mij01212
Class: Pathway map

## Modules complete in this genome
  beta-Oxidation, acyl-CoA synthesis (M00086)
  Fatty acid biosynthesis, initiation (M00082)
  Fatty acid biosynthesis, elongation (M00083)
  beta-Oxidation (M00087)
